# Alanine, aspartate and glutamate metabolism - Mycobacterium tuberculosis variant microti
KEGG pathway mmic00250
Organism: Mycobacterium tuberculosis variant microti (Prokaryotes > Bacteria > Actinomycetota > Mycobacterium)
Derived from the reference map by orthology, which does not show that the pathway is active here.
Class: Metabolism > Amino acid metabolism

GABA (gamma-Aminobutyrate) shunt (module M00027, complete in this genome):
1) L-Glutamate => 4-Aminobutanoate. L-Glutamate <=> 4-Aminobutanoate + CO2 (R00261, EC 4.1.1.15). Catalysed by glutamate decarboxylase: RN08_3793.
2) 4-Aminobutanoate <=> Succinate semialdehyde. 4-Aminobutanoate + 2-Oxoglutarate <=> Succinate semialdehyde + L-Glutamate (R01648, EC 2.6.1.19). Catalysed by 4-aminobutyrate aminotransferase / (S)-3-amino-2-methylpropionate transaminase / 5-aminovalerate transaminase: RN08_2870.
3) Succinate semialdehyde => Succinate. Succinate semialdehyde + NAD+ + H2O <=> Succinate + NADH + H+ (R00713, EC 1.2.1.16). Catalysed by succinate-semialdehyde dehydrogenase / glutarate-semialdehyde dehydrogenase: RN08_0265, RN08_1922. Alternatively: Succinate semialdehyde + NADP+ + H2O <=> Succinate + NADPH + H+ (R00714, EC 1.2.1.16, 1.2.1.79). Catalysed by succinate-semialdehyde dehydrogenase / glutarate-semialdehyde dehydrogenase: RN08_0265, RN08_1922.

Further reactions:
- L-Glutamate <=> Ammonia + 2-Oxoglutarate. L-Glutamate + NAD+ + H2O <=> 2-Oxoglutarate + Ammonia + NADH + H+ (R00243, EC 1.4.1.2). Catalysed by glutamate dehydrogenase: RN08_2744.
- L-Glutamate <=> Ammonia + 2-Oxoglutarate. L-Glutamate + NADP+ + H2O <=> 2-Oxoglutarate + Ammonia + NADPH + H+ (R00248, EC 1.4.1.13). Catalysed by glutamate synthase (NADPH) large chain: RN08_4263; glutamate synthase (NADPH) small chain: RN08_4262.
- L-Glutamine + 2-Oxoglutarate => L-Glutamate. 2 L-Glutamate + NADP+ <=> L-Glutamine + 2-Oxoglutarate + NADPH + H+ (R00114, EC 1.4.1.13). Catalysed by glutamate synthase (NADPH) large chain: RN08_4263; glutamate synthase (NADPH) small chain: RN08_4262.
- L-Glutamate => L-Glutamine. ATP + L-Glutamate + Ammonia <=> ADP + Orthophosphate + L-Glutamine (R00253, EC 6.3.1.2). Catalysed by glutamine synthetase: RN08_2084, RN08_2466, RN08_2468, RN08_3155.
- L-Glutamine => Ammonia + L-Glutamate. L-Glutamine + H2O <=> L-Glutamate + Ammonia (R00256, EC 3.5.1.2, 6.3.5.5). Catalysed by carbamoyl-phosphate synthase large subunit: RN08_1548; carbamoyl-phosphate synthase small subunit: RN08_1547; phosphoribosylformylglycinamidine synthase subunit PurQ / glutaminase: RN08_0881.
- L-Glutamine => Carbamoyl phosphate. 2 ATP + L-Glutamine + HCO3- + H2O <=> 2 ADP + Orthophosphate + L-Glutamate + Carbamoyl phosphate (R00575, EC 6.3.5.5). Catalysed by carbamoyl-phosphate synthase large subunit: RN08_1548; carbamoyl-phosphate synthase small subunit: RN08_1547.
- L-Glutamine => D-Glucosamine 6-phosphate. L-Glutamine + D-Fructose 6-phosphate <=> L-Glutamate + D-Glucosamine 6-phosphate (R00768, EC 2.6.1.16). Catalysed by glutamine---fructose-6-phosphate transaminase (isomerizing): RN08_3798.
- L-Glutamine => 5-Phosphoribosylamine. 5-Phosphoribosylamine + Diphosphate + L-Glutamate <=> L-Glutamine + 5-Phospho-alpha-D-ribose 1-diphosphate + H2O (R01072, EC 2.4.2.14). Catalysed by amidophosphoribosyltransferase: RN08_0901.
- (S)-1-Pyrroline-5-carboxylate <=> L-Glutamate. (S)-1-Pyrroline-5-carboxylate + NAD+ + 2 H2O <=> L-Glutamate + NADH + H+ (R00707, EC 1.2.1.88). Catalysed by 1-pyrroline-5-carboxylate dehydrogenase: RN08_1331.
- (S)-1-Pyrroline-5-carboxylate <=> L-Glutamate. (S)-1-Pyrroline-5-carboxylate + NADP+ + 2 H2O <=> L-Glutamate + NADPH + H+ (R00708, EC 1.2.1.88). Catalysed by 1-pyrroline-5-carboxylate dehydrogenase: RN08_1331.
- L-Alanine <=> Pyruvate. L-Alanine + 2-Oxoglutarate <=> Pyruvate + L-Glutamate (R00258, EC 2.6.1.2). Catalysed by alanine-synthesizing transaminase: RN08_0379.
- Pyruvate => L-Alanine. L-Alanine + NAD+ + H2O <=> Pyruvate + Ammonia + NADH + H+ (R00396, EC 1.4.1.1). Catalysed by alanine dehydrogenase: RN08_3067.
- L-Aspartate => Oxaloacetate. L-Aspartate + H2O + Oxygen <=> Oxaloacetate + Ammonia + Hydrogen peroxide (R00357, EC 1.4.3.16). Catalysed by L-aspartate oxidase: RN08_1768.
- L-Asparagine => L-Aspartate. L-Asparagine + H2O <=> L-Aspartate + Ammonia (R00485, EC 3.5.1.1). Catalysed by L-asparaginase: RN08_1726.
- L-Aspartate <=> L-Asparagine. ATP + L-Aspartate + L-Glutamine + H2O <=> AMP + Diphosphate + L-Asparagine + L-Glutamate (R00578, EC 6.3.5.4). Catalysed by asparagine synthase (glutamine-hydrolysing): RN08_2441.
- L-Aspartate => N6-(1,2-Dicarboxyethyl)-AMP. GTP + IMP + L-Aspartate <=> GDP + Orthophosphate + N6-(1,2-Dicarboxyethyl)-AMP (R01135, EC 6.3.4.4). Catalysed by adenylosuccinate synthase: RN08_0402.
- N6-(1,2-Dicarboxyethyl)-AMP => Fumarate. N6-(1,2-Dicarboxyethyl)-AMP <=> Fumarate + AMP (R01083, EC 4.3.2.2). Catalysed by adenylosuccinate lyase: RN08_0867.
- L-Aspartate => N-Carbamoyl-L-aspartate. Carbamoyl phosphate + L-Aspartate <=> Orthophosphate + N-Carbamoyl-L-aspartate (R01397, EC 2.1.3.2). Catalysed by aspartate carbamoyltransferase catalytic subunit: RN08_1544.
- L-Aspartate => N-(L-Arginino)succinate. ATP + L-Citrulline + L-Aspartate <=> AMP + Diphosphate + N-(L-Arginino)succinate (R01954, EC 6.3.4.5). Catalysed by argininosuccinate synthase: RN08_1837.
- N-(L-Arginino)succinate => Fumarate. N-(L-Arginino)succinate <=> Fumarate + L-Arginine (R01086, EC 4.3.2.1). Catalysed by argininosuccinate lyase: RN08_1838.

Compounds on the reference map, across all species:
Ammonia; Pyruvate; L-Glutamate; 2-Oxoglutarate; Oxaloacetate; L-Alanine; Succinate; L-Aspartate; L-Glutamine; Fumarate; L-Asparagine; Citrate; Carbamoyl phosphate; Succinate semialdehyde; 4-Aminobutanoate; D-Glucosamine 6-phosphate; D-Aspartate; N-Carbamoyl-L-aspartate; 2-Oxoglutaramate; N-Acetyl-L-aspartate; 2-Oxosuccinamate; 5-Phosphoribosylamine; N-(L-Arginino)succinate; N6-(1,2-Dicarboxyethyl)-AMP; (S)-1-Pyrroline-5-carboxylate; N-Acetylaspartylglutamate; beta-Citryl-L-glutamate; N-Acetylaspartylglutamylglutamate

Modules complete in this genome:
- GABA (gamma-Aminobutyrate) shunt (M00027)

Related pathways:
- Glycolysis / Gluconeogenesis; Citrate cycle (TCA cycle); Arginine biosynthesis; Purine metabolism; Pyrimidine metabolism; Glycine, serine and threonine metabolism; Monobactam biosynthesis; Lysine biosynthesis; Arginine and proline metabolism; Histidine metabolism; beta-Alanine metabolism; Cyanoamino acid metabolism; D-Amino acid metabolism; Glutathione metabolism; Amino sugar and nucleotide sugar metabolism; Pyruvate metabolism; Glyoxylate and dicarboxylate metabolism; Butanoate metabolism; C5-Branched dibasic acid metabolism; Nicotinate and nicotinamide metabolism; Pantothenate and CoA biosynthesis; Porphyrin metabolism; Nitrogen metabolism
